guanosine nucleotides degradation I in an organism or community that the file does not name
Subsystem of output_orthofinder_from_LF82 (PaulineGHG/aucomana), a genome-scale metabolic model of an organism or community that the file does not name. It holds 3 reactions and 6 genes.

1. 5'-nucleotidase yfbR
   GMP + H2O -> guanosine + phosphate  (cytosol)
   Genes: (SF2367) or (SF4405)

2. Nonspecific ribonucleoside hydrolase rihC
   xanthosine + H2O -> D-ribofuranose + xanthine  (cytosol)
   Genes: SF0027

3. Xanthine dehydrogenase
   xanthine + H2O + NAD+ <-> urate + NADH + H+  (cytosol)
   Genes: (SF2868) or (SF2870) or (SF2869)